Pathway: Nitrogen cycle - Nostoc sp. UHCC 0870
KEGG pathway nosc01310
Organism: Nostoc sp. UHCC 0870 (Prokaryotes > Bacteria > Cyanobacteriota > Nostoc)
Projected from a reference pathway through KEGG orthologs, so not all of it need apply to this organism.
Only part of this genome's gene assignments is listed here.
Class: Pathway map

This map is essentially the same as map00910 Nitrogen metabolism, but an emphasis here is how chemical compounds are transformed as a biogeochemical cycle and how different microorganisms are involved in specific transformation processes represented by KEGG module M numbers. They include: nitrogen fixation of converting atmospheric nitrogen to ammonia by diazotrophs, such as Rhizobium and Klebsiella, nitrification or oxidation of ammonia to nitrite and nitrate by denitrifying bacteria, such as Nitrosospira, denitrification or reduction of nitrate ultimately to molecular nitrogen by denitrifying bacteria, such as Pseudomonas, dissimilatory nitrate reduction from nitrate to ammonia by many bacteria including Enterobacteria, and annamox or anaerobic ammonium oxidation for conversion of nitrite and ammonium ion directly to molecular nitrogen by certain Planctomycetota. In the nitrogen cycle, eukaryotes are involved only in the energy-consuming assimilatory nitrate reduction. More details of organism groups responsible for each transformation step can be viewed from Taxonomy mapping.

Reactions:
Nitrogen => Ammonia. 16 ATP + Nitrogen + 8 Reduced ferredoxin + 8 H+ + 16 H2O <=> 16 Orthophosphate + 16 ADP + 8 Oxidized ferredoxin + 2 Ammonia + Hydrogen (R05185, EC 1.18.6.1). Catalysed by nitrogenase molybdenum-iron protein alpha chain: nifD (L6494_14735); nitrogenase iron protein NifH: nifH (L6494_24415).
